A KEGG organism pathway
Organism: Chryseobacterium sp. JV274 (Prokaryotes > Bacteria > Bacteroidota > Chryseobacterium)
Genes are placed on KEGG's reference pathway by orthology. The organism may not use every step.

Genes
CHRYMOREF3P_4928: Glucosylceramidase [K01201; EC 3.2.1.45]
CHRYMOREF3P_1326: Aminopeptidase C [K01372; EC 3.4.22.40]
CHRYMOREF3P_2567: Histidine ammonia-lyase [K01745; EC 4.3.1.3]
hutH (CHRYMOREF3P_3576): Histidine ammonia-lyase [K01745; EC 4.3.1.3]

This pathway is Cornified envelope formation - Chryseobacterium sp. JV274.
KEGG pathway chrj04382
Class: Organismal Systems > Development and regeneration
